One subsystem of AGORA2 Enterococcus faecium D344SRF, a genome-scale metabolic model of Enterococcus faecium D344SRF, version 2.01: 26 reactions and 44 genes.

1. 5-dehydro-D-gluconate reductase, EC 1.1.1.69
   5-Dehydro-D-gluconate + proton + Nicotinamide adenine dinucleotide phosphate - reduced <=> D-gluconate + Nicotinamide adenine dinucleotide phosphate  (cytosol)
   Genes: WP_002294167.1

2. gluconokinase, EC 2.7.1.12
   ATP + D-gluconate => 6-Phospho-D-gluconate + ADP + proton  (cytosol)
   Genes: EDAG_RS14755 or EDAG_RS14755

3. Phosphogluconate Dehydrogenase, EC 1.1.1.351, 1.1.1.44
   6-Phospho-D-gluconate + Nicotinamide adenine dinucleotide phosphate => Carbon dioxide + Nicotinamide adenine dinucleotide phosphate - reduced + D-ribulose 5-phosphate(2-)  (cytosol)
   Genes: 565665.3.294_18.peg

4. Ribulose 5-Phosphate 3-Epimerase, EC 5.1.3.1
   D-ribulose 5-phosphate(2-) <=> D-xylulose 5-phosphate(2-)  (cytosol)
   Genes: (WP_002287380.1 or EDAG_RS08415) or (rfbC [WP_002286442.1] or EDAG_RS10575 or EDAG_RS18970 or WP_002317849.1)

5. Transketolase, EC 2.2.1.1
   alpha-D-Ribose 5-phosphate + D-xylulose 5-phosphate(2-) <=> Glyceraldehyde 3-phosphate + Sedoheptulose 7-phosphate  (cytosol)
   Genes: 565665.3.926_42.peg

6. 2-Deoxy-D-ribose-5-phosphate acetaldehyde-lyase, EC 4.1.2.4
   2-deoxy-D-ribose 5-phosphate(2-) <=> Acetaldehyde + Glyceraldehyde 3-phosphate  (cytosol)
   Genes: EDAG_RS10200

7. 2-dehydro-3-deoxy-D-gluconate-6-phosphate, EC 4.1.2.14
   2-Dehydro-3-deoxy-D-gluconate 6-phosphate <=> Glyceraldehyde 3-phosphate + Pyruvate  (cytosol)
   Genes: 565665.3.345_1.peg

8. Transketolase, EC 2.2.1.1
   D-Erythrose 4-phosphate + D-xylulose 5-phosphate(2-) <=> D-Fructose 6-phosphate + Glyceraldehyde 3-phosphate  (cytosol)
   Genes: 565665.3.926_42.peg

9. ATPSedoheptulose 7-phosphate 1-phosphotransferase, EC 2.7.1.11
   ATP + Sedoheptulose 7-phosphate => ADP + proton + Sedoheptulose 1,7-bisphosphate  (cytosol)
   Genes: (pfkA [WP_002304759.1] or EDAG_RS09400) or (E6A31_RS02690 [WP_002293834.1] or EDAG_RS11820 or EDAG_RS09695 or EDAG_RS15365)

10. Sedoheptulose 1,7-bisphosphate D-glyceraldehyde-3-phosphate-lyase, EC 4.1.2.13
   Sedoheptulose 1,7-bisphosphate <=> Dihydroxyacetone phosphate + D-Erythrose 4-phosphate  (cytosol)
   Genes: EDAG_RS11525 or EDAG_RS15805

11. D-Xylulose 5-phosphate D-glyceraldehyde-3-phosphate-lyase, EC 4.1.2.22
   hydrogenphosphate + D-xylulose 5-phosphate(2-) => Acetyl phosphate + Glyceraldehyde 3-phosphate + Water  (cytosol)
   Genes: EDAG_RS16520 or WP_025477421.1

12. Ribose-5-Phosphate Isomerase, EC 5.3.1.6
   alpha-D-Ribose 5-phosphate <=> D-ribulose 5-phosphate(2-)  (cytosol)
   Genes: 565665.3.443_39.peg

13. Deoxyribokinase, EC 2.7.1.15
   ATP + 2-deoxy-D-ribose => 2-deoxy-D-ribose 5-phosphate(2-) + ADP + proton  (cytosol)
   Genes: rbsK [WP_002286294.1] or EDAG_RS15425

14. 2-Deoxy-D-Ribose 1-Phosphate 1, 5-Phosphomutase Ec:5.4.2.7
   2-Deoxy-D-ribose 1-phosphate <=> 2-deoxy-D-ribose 5-phosphate(2-)  (cytosol)
   Genes: EDAG_RS10170 or deoB [WP_002289199.1]

15. beta-D-Glucose-6-phosphateNADP+ 1-oxoreductase, EC 1.1.1.49
   beta-D-glucose 6-phosphate + Nicotinamide adenine dinucleotide phosphate <=> 6-phospho-D-glucono-1,5-lactone + proton + Nicotinamide adenine dinucleotide phosphate - reduced  (cytosol)
   Genes: 565665.3.504_46.peg

16. 6-Phosphogluconolactonase, EC 3.1.1.31
   6-phospho-D-glucono-1,5-lactone + Water => 6-Phospho-D-gluconate + proton  (cytosol)
   Genes: 565665.3.688_32.peg

17. glucose 6-phosphate dehydrogenase
   D-Glucose 6-phosphate + Nicotinamide adenine dinucleotide phosphate => 6-phospho-D-glucono-1,5-lactone + proton + Nicotinamide adenine dinucleotide phosphate - reduced  (cytosol)
   Genes: 565665.3.504_46.peg

18. beta-D-Glucose:NAD+ 1-oxoreductase, EC 1.1.1.47
   beta D-glucose + Nicotinamide adenine dinucleotide <=> Gluconolactone + proton + Nicotinamide adenine dinucleotide - reduced  (cytosol)
   Genes: 565665.3.1766_16.peg

19. beta-D-Glucose:NADP+ 1-oxoreductase, EC 1.1.1.47
   beta D-glucose + Nicotinamide adenine dinucleotide phosphate <=> Gluconolactone + proton + Nicotinamide adenine dinucleotide phosphate - reduced  (cytosol)
   Genes: 565665.3.1766_16.peg

20. ATP:Sedoheptulose 1-Phosphotransferase, EC 2.7.1.3
   Sedoheptulose + ATP <=> Sedoheptulose 1-phosphate + ADP + proton  (cytosol)
   Genes: EDAG_RS10220

21. Phosphopentomutase, EC 5.4.2.-, 5.4.2.2, 5.4.2.7
   alpha-D-Ribose 1-phosphate <=> alpha-D-Ribose 5-phosphate  (cytosol)
   Genes: (deoB [WP_002289199.1] or EDAG_RS10170) or (EDAG_RS17960 or EDAG_RS11870 or WP_002318024.1 or EDAG_RS15965 or pgmB [WP_002286375.1] or EDAG_RS14770 or EDAG_RS16990)

22. Phosphoribosylpyrophosphate Synthetase, EC 2.7.6.1
   ATP + alpha-D-Ribose 5-phosphate <=> AMP + proton + 5-Phospho-alpha-D-ribose 1-diphosphate  (cytosol)
   Genes: E6A31_RS12625 [WP_002287347.1] or EDAG_RS08335

23. Ribokinase, EC 2.7.1.15
   ATP + D-ribose => ADP + proton + alpha-D-Ribose 5-phosphate  (cytosol)
   Genes: EDAG_RS15425 or rbsK [WP_002286294.1]

24. D-Ribulokinase, EC 2.7.1.47
   ATP + D-ribulose => ADP + proton + D-ribulose 5-phosphate(2-)  (cytosol)
   Genes: EDAG_RS11280

25. L-ribulokinase (L-ribulose), EC 2.7.1.16
   ATP + L-Ribulose => ADP + proton + L-Ribulose 5-phosphate  (cytosol)
   Genes: EDAG_RS11280

26. Xylulokinase, EC 2.7.1.17
   ATP + D-xylulose => ADP + proton + D-xylulose 5-phosphate(2-)  (cytosol)
   Genes: WP_002301008.1 or EDAG_RS19045 or EDAG_RS08085

Genes: WP_002294167.1, rbsK, EDAG_RS15425, EDAG_RS10200, 565665.3.345_1.peg, EDAG_RS11525, EDAG_RS15805, 565665.3.504_46.peg, 565665.3.294_18.peg, EDAG_RS14755, 565665.3.1766_16.peg, EDAG_RS10220, pfkA, EDAG_RS09400, E6A31_RS02690, EDAG_RS11820, EDAG_RS09695, EDAG_RS15365, 565665.3.688_32.peg, deoB, EDAG_RS10170, EDAG_RS17960, EDAG_RS11870, WP_002318024.1, EDAG_RS15965, pgmB, EDAG_RS14770, EDAG_RS16990, E6A31_RS12625, EDAG_RS08335, EDAG_RS11280, WP_002287380.1, EDAG_RS08415, rfbC, EDAG_RS10575, EDAG_RS18970, WP_002317849.1, 565665.3.443_39.peg, 565665.3.926_42.peg, EDAG_RS16520, WP_025477421.1, WP_002301008.1, EDAG_RS19045, EDAG_RS08085

Subsystem: Pentose phosphate pathway